AGORA2 Enterococcus faecalis 7430416 3: genome-scale metabolic model of Enterococcus faecalis 7430416 3 (version 2.01)
AGORA2 reconstructs the metabolism of human-associated microbes: drafts from KBase/ModelSEED refined with the DEMETER pipeline (Heinken et al. 2023, PMID 36658342).

The model has 1244 reactions, 1071 metabolites and 797 genes. Metabolites by compartment: cytosol 906, extracellular space 165.

Subsystems (reactions, genes):
- Exchange/demand reaction: 180, 123
- Transport, extracellular: 177, 189
- Glycerophospholipid metabolism: 156, 21
- Fatty acid synthesis: 109, 6
- Nucleotide interconversion: 70, 35
- Cell wall biosynthesis: 64, 31
- Glycolysis/gluconeogenesis: 30, 34
- Ubiquinone and other terpenoid-quinone biosynthesis: 24, 10
- Folate metabolism: 22, 15
- Pyrimidine synthesis: 22, 16
- Pentose phosphate pathway: 22, 19
- Peptide metabolism: 18, 2
- Pyruvate metabolism: 17, 22
- Valine, leucine, and isoleucine metabolism: 16, 8
- Pyrimidine catabolism: 16, 12
- Arginine and proline metabolism: 14, 17
- Purine catabolism: 12, 12
- Aminosugar metabolism: 12, 16
- Methionine and cysteine metabolism: 12, 18
- Terpenoid backbone biosynthesis: 12, 6
- Vitamin B12 metabolism: 11, 1
- Purine synthesis: 11, 13
- Glycine, serine, alanine, and threonine metabolism: 11, 9
- Reactions with no subsystem: 11, 10
- Phenylalanine metabolism: 11, 13
- Fructose and mannose metabolism: 11, 10
- NAD metabolism: 11, 9
- Starch and sucrose metabolism: 10, 10
- Inositol phosphate metabolism: 9, 6
- CoA synthesis: 9, 10
- Thiamine metabolism: 9, 10
- Lysine metabolism: 7, 8
- Pentose and glucuronate interconversions: 7, 9
- Glutamate metabolism: 7, 8
- Heme synthesis: 7, 2
- Galactose metabolism: 7, 11
- Alanine and aspartate metabolism: 6, 6
- Drug metabolism: 6, 7
- Vitamin B2 metabolism: 6, 7
- Tyrosine metabolism: 5, 6
- Squalene and cholesterol synthesis: 5, 5
- Propanoate metabolism: 4, 4
- Nucleotide salvage pathway: 4, 5
- Glutathione metabolism: 4, 4
- Citric acid cycle: 4, 6
- Cholesterol metabolism: 4, 5
- Urea cycle: 4, 2
- Vitamin B6 metabolism: 3, 4
- Fatty acid oxidation: 3, 5
- Butanoate metabolism: 3, 2
- Plant polysaccharide degradation: 3, 0
- Glyoxylate and dicarboxylate metabolism: 3, 2
- ROS detoxification: 3, 3
- Nucleotide sugar metabolism: 2, 3
- tRNA Charging: 2, 1
- Selenoamino acid metabolism: 2, 2
- Unassigned: 2, 5
- Benzoate degradation: 1, 1
- Aminobenzoate degradation: 1, 1
- Ascorbate and aldarate metabolism: 1, 1
- Biotin metabolism: 1, 3
- Tetrahydrobiopterin metabolism: 1, 1
- Miscellaneous: 1, 0
- Biosynthesis of siderophore group nonribosomal peptides: 1, 1
- Oxidative phosphorylation: 1, 1
- Lipoate metabolism: 1, 2
- Lipopolysaccharide biosynthesis: 1, 1
- Others: 1, 1
- Sulfur metabolism: 1, 2